One subsystem of Path2Models BMID000000142178, a genome-scale metabolic model of butyrate-producing bacterium SSC/2: 17 reactions and 29 genes.
The model assigns no subsystems; reactions are grouped by the KEGG pathway of their KEGG reaction, so a group may be only a fragment of its pathway. Arrows are two-way because the pipeline did not curate directions.

reaction | equation | compartment | EC | gene rule | PMID
D-fructose-1,6-bisphosphate D-glyceraldehyde-3-phosphate-lyase (glycerone-phosphate-forming) | D-fructofuranose 1,6-bisphosphate(4-) <=> D-glyceraldehyde 3-phosphate + glycerone phosphate | intracellular | 4.1.2.13 | CL2_01640 or CL2_02480 or CL2_05180 or CL2_05410 or CL2_16270 or CL2_19330 or CL2_19910 or CL2_19920 or CL2_22940 | -
D-glyceraldehyde-3-phosphate:NAD+ oxidoreductase (phosphorylating) | H(+) + NADH(2-) + 3-phosphonato-D-glyceroyl phosphate(4-) <=> D-glyceraldehyde 3-phosphate + NAD(+) + phosphate | intracellular | 1.2.1.12, 1.2.1.13, 1.2.1.59 | CL2_29530 | -
D-glyceraldehyde-3-phosphate aldose-ketose-isomerase | glycerone phosphate <=> D-glyceraldehyde 3-phosphate | intracellular | 5.3.1.1 | CL2_29550 | -
Sedoheptulose-7-phosphate:D-glyceraldehyde-3-phosphate glycolaldehyde transferase | sedoheptulose 7-phosphate(2-) + D-glyceraldehyde 3-phosphate <=> D-xylulose 5-phosphate(2-) + D-ribose 5-phosphate | intracellular | 2.2.1.1 | CL2_23280 or CL2_23290 or CL2_24570 | -
D-ribose-5-phosphate aldose-ketose-isomerase | D-ribulose 5-phosphate(2-) <=> D-ribose 5-phosphate | intracellular | 5.3.1.20, 5.3.1.6 | CL2_01600 or CL2_02550 or CL2_22070 | -
D-Ribulose-5-phosphate 3-epimerase | D-xylulose 5-phosphate(2-) <=> D-ribulose 5-phosphate(2-) | intracellular | 5.1.3.1 | CL2_05600 or CL2_16750 | -
D-Fructose 6-phosphate:D-glyceraldehyde-3-phosphate glycolaldehyde transferase | D-xylulose 5-phosphate(2-) + D-erythrose 4-phosphate(2-) <=> D-glyceraldehyde 3-phosphate + beta-D-fructofuranose 6-phosphate(2-) | intracellular | 2.2.1.1 | CL2_23280 or CL2_23290 or CL2_24570 | -
D-glyceraldehyde-3-phosphate:NADP+ oxidoreductase (phosphorylating) | H(+) + 3-phosphonato-D-glyceroyl phosphate(4-) + NADPH <=> NADP(+) + D-glyceraldehyde 3-phosphate + phosphate | intracellular | 1.2.1.13, 1.2.1.59 | CL2_29530 | -
D-Fructose-1,6-bisphosphate 1-phosphohydrolase | H2O + D-fructofuranose 1,6-bisphosphate(4-) <=> beta-D-fructofuranose 6-phosphate(2-) + phosphate | intracellular | 3.1.3.11 | CL2_08320 or CL2_17970 or CL2_19300 or CL2_21010 | -
(S)-malate:NAD+ oxidoreductase (decarboxylating) | NAD(+) + (S)-malate <=> NADH(2-) + CO(2) + pyruvate | intracellular | 1.1.1.38, 1.1.1.39, 1.1.1.40, 4.1.1.3 | CL2_23300 | -
ATP:oxaloacetate carboxy-lyase (transphosphorylating;phosphoenolpyruvate-forming) | CO(2) + ADP + phosphoenolpyruvate <=> ATP + oxaloacetate | intracellular | 4.1.1.49 | CL2_18690 | -
L-Aspartate:2-oxoglutarate aminotransferase | oxaloacetate + L-glutamate <=> 2-oxoglutarate + L-aspartate(1-) | intracellular | 2.6.1.1 | CL2_25750 or CL2_25400 | -
L-Alanine:2-oxoglutarate aminotransferase | pyruvate + L-glutamate <=> 2-oxoglutarate + L-alanine zwitterion | intracellular | 2.6.1.2 | CL2_25400 or CL2_25750 | -
phosphate:oxaloacetate carboxy-lyase (adding phosphate;phosphoenolpyruvate-forming) | H(+) + oxaloacetate + phosphate <=> CO(2) + H2O + phosphoenolpyruvate | intracellular | 4.1.1.31 | CL2_18690 | -
ATP:pyruvate,phosphate phosphotransferase | pyruvate + ATP + phosphate <=> H(+) + diphosphate(3-) + AMP + phosphoenolpyruvate | intracellular | 2.7.9.1 | CL2_08990 | -
Sedoheptulose 1,7-bisphosphate D-glyceraldehyde-3-phosphate-lyase | D-erythrose 4-phosphate(2-) + glycerone phosphate <=> sedoheptulose 1,7-bisphosphate(4-) | intracellular | 4.1.2.-, 4.1.2.13 | CL2_01640 or CL2_02480 or CL2_05180 or CL2_05410 or CL2_16270 or CL2_19330 or CL2_19910 or CL2_19920 or CL2_22940 | -
ATP:3-phospho-D-glycerate 1-phosphotransferase | 3-phosphonato-D-glyceroyl phosphate(4-) + ADP <=> 3-phospho-D-glycerate + ATP | intracellular | 2.7.2.3 | CL2_29540 | -

Genes: CL2_01640, CL2_02480, CL2_05180, CL2_05410, CL2_16270, CL2_19330, CL2_19910, CL2_19920, CL2_22940, CL2_29530, CL2_29550, CL2_08320, CL2_17970, CL2_19300, CL2_21010, CL2_29540, CL2_18690, CL2_23280, CL2_23290, CL2_24570, CL2_01600, CL2_02550, CL2_22070, CL2_05600, CL2_16750, CL2_25750, CL2_25400, CL2_08990, CL2_23300

Subsystem: Carbon fixation in photosynthetic organisms